Glycerolipid metabolism in Saccharomyces cerevisiae S288C (part 1 of 3)
Subsystem of tarmod3 (hongzhonglu/AlphaGEM), a genome-scale metabolic model of Saccharomyces cerevisiae S288C. It holds 351 reactions and 25 genes.

- D-glyceraldehyde + H+ + NADPH -> glycerol + NADP(+) in the cytosol. alcohol dehydrogenase (glycerol, NADP) (EC 1.1.1.-, 1.1.1.21), encoded by Q10494 or O59826 or O42888. PMID 12210903.
- glycerol + NADP(+) -> glycerone + H+ + NADPH in the cytosol. glycerol dehydrogenase (NADP-dependent) (EC 1.1.1.156), encoded by Q10494 or O59826 or O42888. PMID 11113971.
- ATP + glycerone -> ADP + dihydroxyacetone phosphate + H+ in the cytosol. dihydroxyacetone kinase (EC 2.7.1.28, 2.7.1.29), encoded by O74215 or O13902.
- ATP + glycerol -> ADP + glycerol 3-phosphate + H+ in the cytosol. glycerol kinase (EC 2.7.1.30), encoded by Q9C0U6.
- 2 H+ + palmitoyl-CoA + glycerol 3-phosphate -> CoA + 1-acyl-sn-glycerol 3-phosphate (16:0) in the erm. glycerol-3-phosphate acyltransferase (16:0), ER membrane (EC 2.3.1.15, 2.3.1.42), encoded by Q9P7P0. PMID 22345606. model.S(1281,1000) curated (PR #222)
- palmitoleoyl-CoA(4-) + 1-acyl-sn-glycerol 3-phosphate (16:0) -> CoA + phosphatidate (1-16:0, 2-16:1) in the erm. 1-acyl-sn-glycerol-3-phosphate acyltransferase (1-16:0, 2-16:1), ER membrane (EC 2.3.1.23, 2.3.1.51), encoded by O42916. PMID 22345606.
- oleoyl-CoA + 1-acyl-sn-glycerol 3-phosphate (16:0) -> CoA + phosphatidate (1-16:0, 2-18:1) in the erm. 1-acyl-sn-glycerol-3-phosphate acyltransferase (1-16:0, 2-18:1), ER membrane (EC 2.3.1.23, 2.3.1.51), encoded by Q9US20 or O42916. PMID 22345606.
- 2 H+ + palmitoleoyl-CoA(4-) + glycerol 3-phosphate -> CoA + 1-acyl-sn-glycerol 3-phosphate (16:1) in the erm. glycerol-3-phosphate acyltransferase (16:1), ER membrane (EC 2.3.1.15, 2.3.1.42), encoded by Q9P7P0. PMID 22345606. model.S(1281,1001) curated (PR #222)
- palmitoleoyl-CoA(4-) + 1-acyl-sn-glycerol 3-phosphate (16:1) -> CoA + phosphatidate (1-16:1, 2-16:1) in the erm. 1-acyl-sn-glycerol-3-phosphate acyltransferase (1-16:1, 2-16:1), ER membrane (EC 2.3.1.23, 2.3.1.51), encoded by O42916. PMID 22345606.
- oleoyl-CoA + 1-acyl-sn-glycerol 3-phosphate (16:1) -> CoA + phosphatidate (1-16:1, 2-18:1) in the erm. 1-acyl-sn-glycerol-3-phosphate acyltransferase (1-16:1, 2-18:1), ER membrane (EC 2.3.1.23, 2.3.1.51), encoded by Q9US20 or O42916. PMID 22345606.
- 2 H+ + stearoyl-CoA + glycerol 3-phosphate -> CoA + 1-acyl-sn-glycerol 3-phosphate (18:0) in the erm. glycerol-3-phosphate acyltransferase (18:0), ER membrane (EC 2.3.1.15, 2.3.1.42), encoded by Q9P7P0. PMID 22345606. model.S(1281,1002) curated (PR #222)
- palmitoleoyl-CoA(4-) + 1-acyl-sn-glycerol 3-phosphate (18:0) -> CoA + phosphatidate (1-18:0, 2-16:1) in the erm. 1-acyl-sn-glycerol-3-phosphate acyltransferase (1-18:0, 2-16:1), ER membrane (EC 2.3.1.23, 2.3.1.51), encoded by O42916. PMID 22345606.
- oleoyl-CoA + 1-acyl-sn-glycerol 3-phosphate (18:0) -> CoA + phosphatidate (1-18:0, 2-18:1) in the erm. 1-acyl-sn-glycerol-3-phosphate acyltransferase (1-18:0, 2-18:1), ER membrane (EC 2.3.1.23, 2.3.1.51), encoded by Q9US20 or O42916. PMID 22345606.
- 2 H+ + oleoyl-CoA + glycerol 3-phosphate -> CoA + 1-acyl-sn-glycerol 3-phosphate (18:1) in the erm. glycerol-3-phosphate acyltransferase (18:1), ER membrane (EC 2.3.1.15, 2.3.1.42), encoded by Q9P7P0. PMID 22345606. model.S(1281,1003) curated (PR #222)
- palmitoleoyl-CoA(4-) + 1-acyl-sn-glycerol 3-phosphate (18:1) -> CoA + phosphatidate (1-18:1, 2-16:1) in the erm. 1-acyl-sn-glycerol-3-phosphate acyltransferase (1-18:1, 2-16:1), ER membrane (EC 2.3.1.23, 2.3.1.51), encoded by O42916. PMID 22345606.
- oleoyl-CoA + 1-acyl-sn-glycerol 3-phosphate (18:1) -> CoA + phosphatidate (1-18:1, 2-18:1) in the erm. 1-acyl-sn-glycerol-3-phosphate acyltransferase (1-18:1, 2-18:1), ER membrane (EC 2.3.1.23, 2.3.1.51), encoded by Q9US20 or O42916. PMID 22345606.
- 2 H+ + palmitoyl-CoA + dihydroxyacetone phosphate -> CoA + acylglycerone phosphate (16:0) in the erm. dihydroxyacetone phosphate acyltransferase (16:0), ER membrane (EC 2.3.1.15, 2.3.1.42), encoded by Q9P7P0. PMID 22345606. model.S(1281,1004) curated (PR #222)
- 2 H+ + palmitoleoyl-CoA(4-) + dihydroxyacetone phosphate -> CoA + acylglycerone phosphate (16:1) in the erm. dihydroxyacetone phosphate acyltransferase (16:1), ER membrane (EC 2.3.1.15, 2.3.1.42), encoded by Q9P7P0. PMID 22345606. model.S(1281,1005) curated (PR #222)
- 2 H+ + stearoyl-CoA + dihydroxyacetone phosphate -> CoA + acylglycerone phosphate (18:0) in the erm. dihydroxyacetone phosphate acyltransferase (18:0), ER membrane (EC 2.3.1.15, 2.3.1.42), encoded by Q9P7P0. PMID 22345606. model.S(1281,1006) curated (PR #222)
- 2 H+ + oleoyl-CoA + dihydroxyacetone phosphate -> CoA + acylglycerone phosphate (18:1) in the erm. dihydroxyacetone phosphate acyltransferase (18:1), ER membrane (EC 2.3.1.15, 2.3.1.42), encoded by Q9P7P0. PMID 22345606. model.S(1281,1007) curated (PR #222)
- glycerol 3-phosphate [lp] + 2 H+ [erm] + palmitoyl-CoA [lp] -> CoA [lp] + 1-acyl-sn-glycerol 3-phosphate (16:0) [lp]. glycerol-3-phosphate acyltransferase (16:0), lipid particle (EC 2.3.1.15, 2.3.1.42), encoded by Q9P7P0. PMID 22345606. model.S(1281,1008) curated (PR #222)
- oleoyl-CoA + 1-acyl-sn-glycerol 3-phosphate (16:0) -> CoA + phosphatidate (1-16:0, 2-18:1) in the lp. 1-acyl-sn-glycerol-3-phosphate acyltransferase (1-16:0, 2-18:1), lipid particle (EC 2.3.1.51, 3.1.1.3), encoded by Q9US20 or Q9Y827 or Q9Y7P3. PMID 22345606.
- glycerol 3-phosphate [lp] + 2 H+ [erm] + palmitoleoyl-CoA(4-) [lp] -> CoA [lp] + 1-acyl-sn-glycerol 3-phosphate (16:1) [lp]. glycerol-3-phosphate acyltransferase (16:1), lipid particle (EC 2.3.1.15, 2.3.1.42), encoded by Q9P7P0. PMID 22345606. model.S(1281,1009) curated (PR #222)
- oleoyl-CoA + 1-acyl-sn-glycerol 3-phosphate (16:1) -> CoA + phosphatidate (1-16:1, 2-18:1) in the lp. 1-acyl-sn-glycerol-3-phosphate acyltransferase (1-16:1, 2-18:1), lipid particle (EC 2.3.1.51, 3.1.1.3), encoded by Q9US20 or Q9Y827 or Q9Y7P3. PMID 22345606.
- glycerol 3-phosphate [lp] + 2 H+ [erm] + stearoyl-CoA [lp] -> CoA [lp] + 1-acyl-sn-glycerol 3-phosphate (18:0) [lp]. glycerol-3-phosphate acyltransferase (18:0), lipid particle (EC 2.3.1.15, 2.3.1.42), encoded by Q9P7P0. PMID 22345606. model.S(1281,1010) curated (PR #222)
- oleoyl-CoA + 1-acyl-sn-glycerol 3-phosphate (18:0) -> CoA + phosphatidate (1-18:0, 2-18:1) in the lp. 1-acyl-sn-glycerol-3-phosphate acyltransferase (1-18:0, 2-18:1), lipid particle (EC 2.3.1.51, 3.1.1.3), encoded by Q9US20 or Q9Y827 or Q9Y7P3. PMID 22345606.
- glycerol 3-phosphate [lp] + 2 H+ [erm] + oleoyl-CoA [lp] -> CoA [lp] + 1-acyl-sn-glycerol 3-phosphate (18:1) [lp]. glycerol-3-phosphate acyltransferase (18:1), lipid particle (EC 2.3.1.15, 2.3.1.42), encoded by Q9P7P0. PMID 22345606. model.S(1281,1011) curated (PR #222)
- oleoyl-CoA + 1-acyl-sn-glycerol 3-phosphate (18:1) -> CoA + phosphatidate (1-18:1, 2-18:1) in the lp. 1-acyl-sn-glycerol-3-phosphate acyltransferase (1-18:1, 2-18:1), lipid particle (EC 2.3.1.51, 3.1.1.3), encoded by Q9US20 or Q9Y827 or Q9Y7P3. PMID 22345606.
- dihydroxyacetone phosphate + 2 H+ + palmitoyl-CoA -> CoA + acylglycerone phosphate (16:0) in the lp. dihydroxyacetone phosphate acyltransferase (16:0), lipid particle (EC 2.3.1.15, 2.3.1.42), encoded by Q9P7P0. PMID 22345606. model.S(605,1012) curated (PR #222)
- dihydroxyacetone phosphate + 2 H+ + palmitoleoyl-CoA(4-) -> CoA + acylglycerone phosphate (16:1) in the lp. dihydroxyacetone phosphate acyltransferase (16:1), lipid particle (EC 2.3.1.15, 2.3.1.42), encoded by Q9P7P0. PMID 22345606. model.S(605,1013) curated (PR #222)
- dihydroxyacetone phosphate + 2 H+ + stearoyl-CoA -> CoA + acylglycerone phosphate (18:0) in the lp. dihydroxyacetone phosphate acyltransferase (18:0), lipid particle (EC 2.3.1.15, 2.3.1.42), encoded by Q9P7P0. PMID 22345606. model.S(605,1014) curated (PR #222)
- dihydroxyacetone phosphate + 2 H+ + oleoyl-CoA -> CoA + acylglycerone phosphate (18:1) in the lp. dihydroxyacetone phosphate acyltransferase (18:1), lipid particle (EC 2.3.1.15, 2.3.1.42), encoded by Q9P7P0. PMID 22345606. model.S(605,1015) curated (PR #222)
- palmitoyl-CoA + diglyceride (1-16:0, 2-16:1) -> CoA + triglyceride (1-16:0, 2-16:1, 3-16:0) in the erm. diacylglycerol acyltransferase (1-16:0, 2-16:1, 3-16:0), ER membrane (EC 2.3.1.20, 2.3.1.22, 2.3.1.26), encoded by O74850 or Q9UU82 or Q10269. PMID 22345606.
- palmitoyl-CoA + diglyceride (1-16:0, 2-18:1) -> CoA + triglyceride (1-16:0, 2-18:1, 3-16:0) in the erm. diacylglycerol acyltransferase (1-16:0, 2-18:1, 3-16:0), ER membrane (EC 2.3.1.20, 2.3.1.22, 2.3.1.26), encoded by O74850 or Q9UU82 or Q10269. PMID 22345606.
- palmitoyl-CoA + diglyceride (1-16:1, 2-16:1) -> CoA + triglyceride (1-16:1, 2-16:1, 3-16:0) in the erm. diacylglycerol acyltransferase (1-16:1, 2-16:1, 3-16:0), ER membrane (EC 2.3.1.20, 2.3.1.22, 2.3.1.26), encoded by O74850 or Q9UU82 or Q10269. PMID 22345606.
- palmitoyl-CoA + diglyceride (1-16:1, 2-18:1) -> CoA + triglyceride (1-16:1, 2-18:1, 3-16:0) in the erm. diacylglycerol acyltransferase (1-16:1, 2-18:1, 3-16:0), ER membrane (EC 2.3.1.20, 2.3.1.22, 2.3.1.26), encoded by O74850 or Q9UU82 or Q10269. PMID 22345606.
- palmitoyl-CoA + diglyceride (1-18:0, 2-16:1) -> CoA + triglyceride (1-18:0, 2-16:1, 3-16:0) in the erm. diacylglycerol acyltransferase (1-18:0, 2-16:1, 3-16:0), ER membrane (EC 2.3.1.20, 2.3.1.22, 2.3.1.26), encoded by O74850 or Q9UU82 or Q10269. PMID 22345606.
- palmitoyl-CoA + diglyceride (1-18:0, 2-18:1) -> CoA + triglyceride (1-18:0, 2-18:1, 3-16:0) in the erm. diacylglycerol acyltransferase (1-18:0, 2-18:1, 3-16:0), ER membrane (EC 2.3.1.20, 2.3.1.22, 2.3.1.26), encoded by O74850 or Q9UU82 or Q10269. PMID 22345606.
- palmitoyl-CoA + diglyceride (1-18:1, 2-16:1) -> CoA + triglyceride (1-18:1, 2-16:1, 3-16:0) in the erm. diacylglycerol acyltransferase (1-18:1, 2-16:1, 3-16:0), ER membrane (EC 2.3.1.20, 2.3.1.22, 2.3.1.26), encoded by O74850 or Q9UU82 or Q10269. PMID 22345606.
- palmitoyl-CoA + diglyceride (1-18:1, 2-18:1) -> CoA + triglyceride (1-18:1, 2-18:1, 3-16:0) in the erm. diacylglycerol acyltransferase (1-18:1, 2-18:1, 3-16:0), ER membrane (EC 2.3.1.20, 2.3.1.22, 2.3.1.26), encoded by O74850 or Q9UU82 or Q10269. PMID 22345606.
- palmitoleoyl-CoA(4-) + diglyceride (1-16:0, 2-16:1) -> CoA + triglyceride (1-16:0, 2-16:1, 3-16:1) in the erm. diacylglycerol acyltransferase (1-16:0, 2-16:1, 3-16:1), ER membrane (EC 2.3.1.20, 2.3.1.22, 2.3.1.26), encoded by O74850 or Q9UU82 or Q10269. PMID 22345606.
- diglyceride (1-16:0, 2-16:1) + phosphatidylethanolamine (1-16:0, 2-16:1) <-> triglyceride (1-16:0, 2-16:1, 3-16:1) + 1-acylglycerophosphoethanolamine (16:0) in the erm. PE (1-16:0, 2-16:1) diacylglycerol (1-16:0, 2-16:1) acyltransferase, ER membrane (EC 2.3.1.158), encoded by O94680. PMID 22345606.
- diglyceride (1-16:0, 2-16:1) + phosphatidylethanolamine (1-16:1, 2-16:1) <-> triglyceride (1-16:0, 2-16:1, 3-16:1) + 1-acylglycerophosphoethanolamine (16:1) in the erm. PE (1-16:1, 2-16:1) diacylglycerol (1-16:0, 2-16:1) acyltransferase, ER membrane (EC 2.3.1.158), encoded by O94680. PMID 22345606.
- diglyceride (1-16:0, 2-16:1) + phosphatidylethanolamine (1-18:0, 2-16:1) <-> triglyceride (1-16:0, 2-16:1, 3-16:1) + 1-acylglycerophosphoethanolamine (18:0) in the erm. PE (1-18:0, 2-16:1) diacylglycerol (1-16:0, 2-16:1) acyltransferase, ER membrane (EC 2.3.1.158), encoded by O94680. PMID 22345606.
- diglyceride (1-16:0, 2-16:1) + phosphatidylethanolamine (1-18:1, 2-16:1) <-> triglyceride (1-16:0, 2-16:1, 3-16:1) + 1-acylglycerophosphoethanolamine (18:1) in the erm. PE (1-18:1, 2-16:1) diacylglycerol (1-16:0, 2-16:1) acyltransferase, ER membrane (EC 2.3.1.158), encoded by O94680. PMID 22345606.
- diglyceride (1-16:0, 2-16:1) + phosphatidylcholine (1-16:0, 2-16:1) <-> triglyceride (1-16:0, 2-16:1, 3-16:1) + 1-acylglycerophosphocholine (16:0) in the erm. PC (1-16:0, 2-16:1) diacylglycerol (1-16:0, 2-16:1) acyltransferase, ER membrane (EC 2.3.1.158), encoded by O94680. PMID 22345606.
- diglyceride (1-16:0, 2-16:1) + phosphatidylcholine (1-16:1, 2-16:1) <-> triglyceride (1-16:0, 2-16:1, 3-16:1) + 1-acylglycerophosphocholine (16:1) in the erm. PC (1-16:1, 2-16:1) diacylglycerol (1-16:0, 2-16:1) acyltransferase, ER membrane (EC 2.3.1.158), encoded by O94680. PMID 22345606.
- diglyceride (1-16:0, 2-16:1) + phosphatidylcholine (1-18:0, 2-16:1) <-> triglyceride (1-16:0, 2-16:1, 3-16:1) + 1-acylglycerophosphocholine (18:0) in the erm. PC (1-18:0, 2-16:1) diacylglycerol (1-16:0, 2-16:1) acyltransferase, ER membrane (EC 2.3.1.158), encoded by O94680. PMID 22345606.
- diglyceride (1-16:0, 2-16:1) + phosphatidylcholine (1-18:1, 2-16:1) <-> triglyceride (1-16:0, 2-16:1, 3-16:1) + 1-acylglycerophosphocholine (18:1) in the erm. PC (1-18:1, 2-16:1) diacylglycerol (1-16:0, 2-16:1) acyltransferase, ER membrane (EC 2.3.1.158), encoded by O94680. PMID 22345606.
- diglyceride (1-16:0, 2-16:1) + phosphatidylcholine (1-18:1, 2-18:1) <-> triglyceride (1-16:0, 2-16:1, 3-18:1) + 1-acylglycerophosphocholine (18:1) in the erm. PC (1-18:1, 2-18:1) diacylglycerol (1-16:0, 2-16:1) acyltransferase, ER membrane (EC 2.3.1.158), encoded by O94680. PMID 22345606.
- diglyceride (1-16:0, 2-16:1) + phosphatidylethanolamine (1-16:0, 2-18:1) <-> triglyceride (1-16:0, 2-16:1, 3-18:1) + 1-acylglycerophosphoethanolamine (16:0) in the erm. PE (1-16:0, 2-18:1) diacylglycerol (1-16:0, 2-16:1) acyltransferase, ER membrane (EC 2.3.1.158), encoded by O94680. PMID 22345606.
- diglyceride (1-16:0, 2-16:1) + phosphatidylethanolamine (1-16:1, 2-18:1) <-> triglyceride (1-16:0, 2-16:1, 3-18:1) + 1-acylglycerophosphoethanolamine (16:1) in the erm. PE (1-16:1, 2-18:1) diacylglycerol (1-16:0, 2-16:1) acyltransferase, ER membrane (EC 2.3.1.158), encoded by O94680. PMID 22345606.
- diglyceride (1-16:0, 2-16:1) + phosphatidylethanolamine (1-18:0, 2-18:1) <-> triglyceride (1-16:0, 2-16:1, 3-18:1) + 1-acylglycerophosphoethanolamine (18:0) in the erm. PE (1-18:0, 2-18:1) diacylglycerol (1-16:0, 2-16:1) acyltransferase, ER membrane (EC 2.3.1.158), encoded by O94680. PMID 22345606.
- diglyceride (1-16:0, 2-16:1) + phosphatidylethanolamine (1-18:1, 2-18:1) <-> triglyceride (1-16:0, 2-16:1, 3-18:1) + 1-acylglycerophosphoethanolamine (18:1) in the erm. PE (1-18:1, 2-18:1) diacylglycerol (1-16:0, 2-16:1) acyltransferase, ER membrane (EC 2.3.1.158), encoded by O94680. PMID 22345606.
- diglyceride (1-16:0, 2-16:1) + phosphatidylcholine (1-16:0, 2-18:1) <-> triglyceride (1-16:0, 2-16:1, 3-18:1) + 1-acylglycerophosphocholine (16:0) in the erm. PC (1-16:0, 2-18:1) diacylglycerol (1-16:0, 2-16:1) acyltransferase, ER membrane (EC 2.3.1.158), encoded by O94680. PMID 22345606.
- diglyceride (1-16:0, 2-16:1) + phosphatidylcholine (1-16:1, 2-18:1) <-> triglyceride (1-16:0, 2-16:1, 3-18:1) + 1-acylglycerophosphocholine (16:1) in the erm. PC (1-16:1, 2-18:1) diacylglycerol (1-16:0, 2-16:1) acyltransferase, ER membrane (EC 2.3.1.158), encoded by O94680. PMID 22345606.
- diglyceride (1-16:0, 2-16:1) + phosphatidylcholine (1-18:0, 2-18:1) <-> triglyceride (1-16:0, 2-16:1, 3-18:1) + 1-acylglycerophosphocholine (18:0) in the erm. PC (1-18:0, 2-18:1) diacylglycerol (1-16:0, 2-16:1) acyltransferase, ER membrane (EC 2.3.1.158), encoded by O94680. PMID 22345606.
- diglyceride (1-16:1, 2-16:1) + phosphatidylcholine (1-18:0, 2-16:1) <-> triglyceride (1-16:1, 2-16:1, 3-16:1) + 1-acylglycerophosphocholine (18:0) in the erm. PC (1-18:0, 2-16:1) diacylglycerol (1-16:1, 2-16:1) acyltransferase, ER membrane (EC 2.3.1.158), encoded by O94680. PMID 22345606.
- diglyceride (1-16:1, 2-16:1) + phosphatidylethanolamine (1-16:0, 2-16:1) <-> triglyceride (1-16:1, 2-16:1, 3-16:1) + 1-acylglycerophosphoethanolamine (16:0) in the erm. PE (1-16:0, 2-16:1) diacylglycerol (1-16:1, 2-16:1) acyltransferase, ER membrane (EC 2.3.1.158), encoded by O94680. PMID 22345606.
- diglyceride (1-16:1, 2-16:1) + phosphatidylethanolamine (1-16:1, 2-16:1) <-> triglyceride (1-16:1, 2-16:1, 3-16:1) + 1-acylglycerophosphoethanolamine (16:1) in the erm. PE (1-16:1, 2-16:1) diacylglycerol (1-16:1, 2-16:1) acyltransferase, ER membrane (EC 2.3.1.158), encoded by O94680. PMID 22345606.
- diglyceride (1-16:1, 2-16:1) + phosphatidylethanolamine (1-18:0, 2-16:1) <-> triglyceride (1-16:1, 2-16:1, 3-16:1) + 1-acylglycerophosphoethanolamine (18:0) in the erm. PE (1-18:0, 2-16:1) diacylglycerol (1-16:1, 2-16:1) acyltransferase, ER membrane (EC 2.3.1.158), encoded by O94680. PMID 22345606.
- diglyceride (1-16:1, 2-16:1) + phosphatidylethanolamine (1-18:1, 2-16:1) <-> triglyceride (1-16:1, 2-16:1, 3-16:1) + 1-acylglycerophosphoethanolamine (18:1) in the erm. PE (1-18:1, 2-16:1) diacylglycerol (1-16:1, 2-16:1) acyltransferase, ER membrane (EC 2.3.1.158), encoded by O94680. PMID 22345606.
- diglyceride (1-16:1, 2-16:1) + phosphatidylcholine (1-16:0, 2-16:1) <-> triglyceride (1-16:1, 2-16:1, 3-16:1) + 1-acylglycerophosphocholine (16:0) in the erm. PC (1-16:0, 2-16:1) diacylglycerol (1-16:1, 2-16:1) acyltransferase, ER membrane (EC 2.3.1.158), encoded by O94680. PMID 22345606.
- diglyceride (1-16:1, 2-16:1) + phosphatidylcholine (1-16:1, 2-16:1) <-> triglyceride (1-16:1, 2-16:1, 3-16:1) + 1-acylglycerophosphocholine (16:1) in the erm. PC (1-16:1, 2-16:1) diacylglycerol (1-16:1, 2-16:1) acyltransferase, ER membrane (EC 2.3.1.158), encoded by O94680. PMID 22345606.
- diglyceride (1-16:1, 2-16:1) + phosphatidylcholine (1-18:1, 2-16:1) <-> triglyceride (1-16:1, 2-16:1, 3-16:1) + 1-acylglycerophosphocholine (18:1) in the erm. PC (1-18:1, 2-16:1) diacylglycerol (1-16:1, 2-16:1) acyltransferase, ER membrane (EC 2.3.1.158), encoded by O94680. PMID 22345606.
- diglyceride (1-16:1, 2-16:1) + phosphatidylcholine (1-18:1, 2-18:1) <-> triglyceride (1-16:1, 2-16:1, 3-18:1) + 1-acylglycerophosphocholine (18:1) in the erm. PC (1-18:1, 2-18:1) diacylglycerol (1-16:1, 2-16:1) acyltransferase, ER membrane (EC 2.3.1.158), encoded by O94680. PMID 22345606.
- diglyceride (1-16:1, 2-16:1) + phosphatidylethanolamine (1-16:0, 2-18:1) <-> triglyceride (1-16:1, 2-16:1, 3-18:1) + 1-acylglycerophosphoethanolamine (16:0) in the erm. PE (1-16:0, 2-18:1) diacylglycerol (1-16:1, 2-16:1) acyltransferase, ER membrane (EC 2.3.1.158), encoded by O94680. PMID 22345606.
- diglyceride (1-16:1, 2-16:1) + phosphatidylethanolamine (1-16:1, 2-18:1) <-> triglyceride (1-16:1, 2-16:1, 3-18:1) + 1-acylglycerophosphoethanolamine (16:1) in the erm. PE (1-16:1, 2-18:1) diacylglycerol (1-16:1, 2-16:1) acyltransferase, ER membrane (EC 2.3.1.158), encoded by O94680. PMID 22345606.
- diglyceride (1-16:1, 2-16:1) + phosphatidylethanolamine (1-18:0, 2-18:1) <-> triglyceride (1-16:1, 2-16:1, 3-18:1) + 1-acylglycerophosphoethanolamine (18:0) in the erm. PE (1-18:0, 2-18:1) diacylglycerol (1-16:1, 2-16:1) acyltransferase, ER membrane (EC 2.3.1.158), encoded by O94680. PMID 22345606.
- diglyceride (1-16:1, 2-16:1) + phosphatidylethanolamine (1-18:1, 2-18:1) <-> triglyceride (1-16:1, 2-16:1, 3-18:1) + 1-acylglycerophosphoethanolamine (18:1) in the erm. PE (1-18:1, 2-18:1) diacylglycerol (1-16:1, 2-16:1) acyltransferase, ER membrane (EC 2.3.1.158), encoded by O94680. PMID 22345606.
- diglyceride (1-16:1, 2-16:1) + phosphatidylcholine (1-16:0, 2-18:1) <-> triglyceride (1-16:1, 2-16:1, 3-18:1) + 1-acylglycerophosphocholine (16:0) in the erm. PC (1-16:0, 2-18:1) diacylglycerol (1-16:1, 2-16:1) acyltransferase, ER membrane (EC 2.3.1.158), encoded by O94680. PMID 22345606.
- diglyceride (1-16:1, 2-16:1) + phosphatidylcholine (1-16:1, 2-18:1) <-> triglyceride (1-16:1, 2-16:1, 3-18:1) + 1-acylglycerophosphocholine (16:1) in the erm. PC (1-16:1, 2-18:1) diacylglycerol (1-16:1, 2-16:1) acyltransferase, ER membrane (EC 2.3.1.158), encoded by O94680. PMID 22345606.
- diglyceride (1-16:1, 2-16:1) + phosphatidylcholine (1-18:0, 2-18:1) <-> triglyceride (1-16:1, 2-16:1, 3-18:1) + 1-acylglycerophosphocholine (18:0) in the erm. PC (1-18:0, 2-18:1) diacylglycerol (1-16:1, 2-16:1) acyltransferase, ER membrane (EC 2.3.1.158), encoded by O94680. PMID 22345606.
- diglyceride (1-18:0, 2-16:1) + phosphatidylcholine (1-18:0, 2-16:1) <-> triglyceride (1-18:0, 2-16:1, 3-16:1) + 1-acylglycerophosphocholine (18:0) in the erm. PC (1-18:0, 2-16:1) diacylglycerol (1-18:0, 2-16:1) acyltransferase, ER membrane (EC 2.3.1.158), encoded by O94680. PMID 22345606.
- diglyceride (1-18:0, 2-16:1) + phosphatidylethanolamine (1-16:0, 2-16:1) <-> triglyceride (1-18:0, 2-16:1, 3-16:1) + 1-acylglycerophosphoethanolamine (16:0) in the erm. PE (1-16:0, 2-16:1) diacylglycerol (1-18:0, 2-16:1) acyltransferase, ER membrane (EC 2.3.1.158), encoded by O94680. PMID 22345606.
- diglyceride (1-18:0, 2-16:1) + phosphatidylethanolamine (1-16:1, 2-16:1) <-> triglyceride (1-18:0, 2-16:1, 3-16:1) + 1-acylglycerophosphoethanolamine (16:1) in the erm. PE (1-16:1, 2-16:1) diacylglycerol (1-18:0, 2-16:1) acyltransferase, ER membrane (EC 2.3.1.158), encoded by O94680. PMID 22345606.
- diglyceride (1-18:0, 2-16:1) + phosphatidylethanolamine (1-18:0, 2-16:1) <-> triglyceride (1-18:0, 2-16:1, 3-16:1) + 1-acylglycerophosphoethanolamine (18:0) in the erm. PE (1-18:0, 2-16:1) diacylglycerol (1-18:0, 2-16:1) acyltransferase, ER membrane (EC 2.3.1.158), encoded by O94680. PMID 22345606.
- diglyceride (1-18:0, 2-16:1) + phosphatidylethanolamine (1-18:1, 2-16:1) <-> triglyceride (1-18:0, 2-16:1, 3-16:1) + 1-acylglycerophosphoethanolamine (18:1) in the erm. PE (1-18:1, 2-16:1) diacylglycerol (1-18:0, 2-16:1) acyltransferase, ER membrane (EC 2.3.1.158), encoded by O94680. PMID 22345606.
- diglyceride (1-18:0, 2-16:1) + phosphatidylcholine (1-16:0, 2-16:1) <-> triglyceride (1-18:0, 2-16:1, 3-16:1) + 1-acylglycerophosphocholine (16:0) in the erm. PC (1-16:0, 2-16:1) diacylglycerol (1-18:0, 2-16:1) acyltransferase, ER membrane (EC 2.3.1.158), encoded by O94680. PMID 22345606.
- diglyceride (1-18:0, 2-16:1) + phosphatidylcholine (1-16:1, 2-16:1) <-> triglyceride (1-18:0, 2-16:1, 3-16:1) + 1-acylglycerophosphocholine (16:1) in the erm. PC (1-16:1, 2-16:1) diacylglycerol (1-18:0, 2-16:1) acyltransferase, ER membrane (EC 2.3.1.158), encoded by O94680. PMID 22345606.
- diglyceride (1-18:0, 2-16:1) + phosphatidylcholine (1-18:1, 2-16:1) <-> triglyceride (1-18:0, 2-16:1, 3-16:1) + 1-acylglycerophosphocholine (18:1) in the erm. PC (1-18:1, 2-16:1) diacylglycerol (1-18:0, 2-16:1) acyltransferase, ER membrane (EC 2.3.1.158), encoded by O94680. PMID 22345606.
- diglyceride (1-18:0, 2-16:1) + phosphatidylcholine (1-18:1, 2-18:1) <-> triglyceride (1-18:0, 2-16:1, 3-18:1) + 1-acylglycerophosphocholine (18:1) in the erm. PC (1-18:1, 2-18:1) diacylglycerol (1-18:0, 2-16:1) acyltransferase, ER membrane (EC 2.3.1.158), encoded by O94680. PMID 22345606.
- diglyceride (1-18:0, 2-16:1) + phosphatidylethanolamine (1-16:0, 2-18:1) <-> triglyceride (1-18:0, 2-16:1, 3-18:1) + 1-acylglycerophosphoethanolamine (16:0) in the erm. PE (1-16:0, 2-18:1) diacylglycerol (1-18:0, 2-16:1) acyltransferase, ER membrane (EC 2.3.1.158), encoded by O94680. PMID 22345606.
- diglyceride (1-18:0, 2-16:1) + phosphatidylethanolamine (1-16:1, 2-18:1) <-> triglyceride (1-18:0, 2-16:1, 3-18:1) + 1-acylglycerophosphoethanolamine (16:1) in the erm. PE (1-16:1, 2-18:1) diacylglycerol (1-18:0, 2-16:1) acyltransferase, ER membrane (EC 2.3.1.158), encoded by O94680. PMID 22345606.
- diglyceride (1-18:0, 2-16:1) + phosphatidylethanolamine (1-18:0, 2-18:1) <-> triglyceride (1-18:0, 2-16:1, 3-18:1) + 1-acylglycerophosphoethanolamine (18:0) in the erm. PE (1-18:0, 2-18:1) diacylglycerol (1-18:0, 2-16:1) acyltransferase, ER membrane (EC 2.3.1.158), encoded by O94680. PMID 22345606.
- diglyceride (1-18:0, 2-16:1) + phosphatidylethanolamine (1-18:1, 2-18:1) <-> triglyceride (1-18:0, 2-16:1, 3-18:1) + 1-acylglycerophosphoethanolamine (18:1) in the erm. PE (1-18:1, 2-18:1) diacylglycerol (1-18:0, 2-16:1) acyltransferase, ER membrane (EC 2.3.1.158), encoded by O94680. PMID 22345606.
- diglyceride (1-18:0, 2-16:1) + phosphatidylcholine (1-16:0, 2-18:1) <-> triglyceride (1-18:0, 2-16:1, 3-18:1) + 1-acylglycerophosphocholine (16:0) in the erm. PC (1-16:0, 2-18:1) diacylglycerol (1-18:0, 2-16:1) acyltransferase, ER membrane (EC 2.3.1.158), encoded by O94680. PMID 22345606.
- diglyceride (1-18:0, 2-16:1) + phosphatidylcholine (1-16:1, 2-18:1) <-> triglyceride (1-18:0, 2-16:1, 3-18:1) + 1-acylglycerophosphocholine (16:1) in the erm. PC (1-16:1, 2-18:1) diacylglycerol (1-18:0, 2-16:1) acyltransferase, ER membrane (EC 2.3.1.158), encoded by O94680. PMID 22345606.
- diglyceride (1-18:0, 2-16:1) + phosphatidylcholine (1-18:0, 2-18:1) <-> triglyceride (1-18:0, 2-16:1, 3-18:1) + 1-acylglycerophosphocholine (18:0) in the erm. PC (1-18:0, 2-18:1) diacylglycerol (1-18:0, 2-16:1) acyltransferase, ER membrane (EC 2.3.1.158), encoded by O94680. PMID 22345606.
- diglyceride (1-18:1, 2-16:1) + phosphatidylcholine (1-18:0, 2-16:1) <-> triglyceride (1-18:1, 2-16:1, 3-16:1) + 1-acylglycerophosphocholine (18:0) in the erm. PC (1-18:0, 2-16:1) diacylglycerol (1-18:1, 2-16:1) acyltransferase, ER membrane (EC 2.3.1.158), encoded by O94680. PMID 22345606.
- diglyceride (1-18:1, 2-16:1) + phosphatidylethanolamine (1-16:0, 2-16:1) <-> triglyceride (1-18:1, 2-16:1, 3-16:1) + 1-acylglycerophosphoethanolamine (16:0) in the erm. PE (1-16:0, 2-16:1) diacylglycerol (1-18:1, 2-16:1) acyltransferase, ER membrane (EC 2.3.1.158), encoded by O94680. PMID 22345606.
- diglyceride (1-18:1, 2-16:1) + phosphatidylethanolamine (1-16:1, 2-16:1) <-> triglyceride (1-18:1, 2-16:1, 3-16:1) + 1-acylglycerophosphoethanolamine (16:1) in the erm. PE (1-16:1, 2-16:1) diacylglycerol (1-18:1, 2-16:1) acyltransferase, ER membrane (EC 2.3.1.158), encoded by O94680. PMID 22345606.
- diglyceride (1-18:1, 2-16:1) + phosphatidylethanolamine (1-18:0, 2-16:1) <-> triglyceride (1-18:1, 2-16:1, 3-16:1) + 1-acylglycerophosphoethanolamine (18:0) in the erm. PE (1-18:0, 2-16:1) diacylglycerol (1-18:1, 2-16:1) acyltransferase, ER membrane (EC 2.3.1.158), encoded by O94680. PMID 22345606.
- diglyceride (1-18:1, 2-16:1) + phosphatidylethanolamine (1-18:1, 2-16:1) <-> triglyceride (1-18:1, 2-16:1, 3-16:1) + 1-acylglycerophosphoethanolamine (18:1) in the erm. PE (1-18:1, 2-16:1) diacylglycerol (1-18:1, 2-16:1) acyltransferase, ER membrane (EC 2.3.1.158), encoded by O94680. PMID 22345606.
- diglyceride (1-18:1, 2-16:1) + phosphatidylcholine (1-16:0, 2-16:1) <-> triglyceride (1-18:1, 2-16:1, 3-16:1) + 1-acylglycerophosphocholine (16:0) in the erm. PC (1-16:0, 2-16:1) diacylglycerol (1-18:1, 2-16:1) acyltransferase, ER membrane (EC 2.3.1.158), encoded by O94680. PMID 22345606.
- diglyceride (1-18:1, 2-16:1) + phosphatidylcholine (1-16:1, 2-16:1) <-> triglyceride (1-18:1, 2-16:1, 3-16:1) + 1-acylglycerophosphocholine (16:1) in the erm. PC (1-16:1, 2-16:1) diacylglycerol (1-18:1, 2-16:1) acyltransferase, ER membrane (EC 2.3.1.158), encoded by O94680. PMID 22345606.
- diglyceride (1-18:1, 2-16:1) + phosphatidylcholine (1-18:1, 2-16:1) <-> triglyceride (1-18:1, 2-16:1, 3-16:1) + 1-acylglycerophosphocholine (18:1) in the erm. PC (1-18:1, 2-16:1) diacylglycerol (1-18:1, 2-16:1) acyltransferase, ER membrane (EC 2.3.1.158), encoded by O94680. PMID 22345606.
- diglyceride (1-18:1, 2-16:1) + phosphatidylcholine (1-18:1, 2-18:1) <-> triglyceride (1-18:1, 2-16:1, 3-18:1) + 1-acylglycerophosphocholine (18:1) in the erm. PC (1-18:1, 2-18:1) diacylglycerol (1-18:1, 2-16:1) acyltransferase, ER membrane (EC 2.3.1.158), encoded by O94680. PMID 22345606.
- diglyceride (1-18:1, 2-16:1) + phosphatidylethanolamine (1-16:0, 2-18:1) <-> triglyceride (1-18:1, 2-16:1, 3-18:1) + 1-acylglycerophosphoethanolamine (16:0) in the erm. PE (1-16:0, 2-18:1) diacylglycerol (1-18:1, 2-16:1) acyltransferase, ER membrane (EC 2.3.1.158), encoded by O94680. PMID 22345606.
- diglyceride (1-18:1, 2-16:1) + phosphatidylethanolamine (1-16:1, 2-18:1) <-> triglyceride (1-18:1, 2-16:1, 3-18:1) + 1-acylglycerophosphoethanolamine (16:1) in the erm. PE (1-16:1, 2-18:1) diacylglycerol (1-18:1, 2-16:1) acyltransferase, ER membrane (EC 2.3.1.158), encoded by O94680. PMID 22345606.
- diglyceride (1-18:1, 2-16:1) + phosphatidylethanolamine (1-18:0, 2-18:1) <-> triglyceride (1-18:1, 2-16:1, 3-18:1) + 1-acylglycerophosphoethanolamine (18:0) in the erm. PE (1-18:0, 2-18:1) diacylglycerol (1-18:1, 2-16:1) acyltransferase, ER membrane (EC 2.3.1.158), encoded by O94680. PMID 22345606.
- diglyceride (1-18:1, 2-16:1) + phosphatidylethanolamine (1-18:1, 2-18:1) <-> triglyceride (1-18:1, 2-16:1, 3-18:1) + 1-acylglycerophosphoethanolamine (18:1) in the erm. PE (1-18:1, 2-18:1) diacylglycerol (1-18:1, 2-16:1) acyltransferase, ER membrane (EC 2.3.1.158), encoded by O94680. PMID 22345606.
- diglyceride (1-18:1, 2-16:1) + phosphatidylcholine (1-16:0, 2-18:1) <-> triglyceride (1-18:1, 2-16:1, 3-18:1) + 1-acylglycerophosphocholine (16:0) in the erm. PC (1-16:0, 2-18:1) diacylglycerol (1-18:1, 2-16:1) acyltransferase, ER membrane (EC 2.3.1.158), encoded by O94680. PMID 22345606.
- diglyceride (1-18:1, 2-16:1) + phosphatidylcholine (1-16:1, 2-18:1) <-> triglyceride (1-18:1, 2-16:1, 3-18:1) + 1-acylglycerophosphocholine (16:1) in the erm. PC (1-16:1, 2-18:1) diacylglycerol (1-18:1, 2-16:1) acyltransferase, ER membrane (EC 2.3.1.158), encoded by O94680. PMID 22345606.
- diglyceride (1-18:1, 2-16:1) + phosphatidylcholine (1-18:0, 2-18:1) <-> triglyceride (1-18:1, 2-16:1, 3-18:1) + 1-acylglycerophosphocholine (18:0) in the erm. PC (1-18:0, 2-18:1) diacylglycerol (1-18:1, 2-16:1) acyltransferase, ER membrane (EC 2.3.1.158), encoded by O94680. PMID 22345606.
- diglyceride (1-16:0, 2-18:1) + phosphatidylcholine (1-18:0, 2-16:1) <-> triglyceride (1-16:0, 2-18:1, 3-16:1) + 1-acylglycerophosphocholine (18:0) in the erm. PC (1-18:0, 2-16:1) diacylglycerol (1-16:0, 2-18:1) acyltransferase, ER membrane (EC 2.3.1.158), encoded by O94680. PMID 22345606.
- diglyceride (1-16:0, 2-18:1) + phosphatidylethanolamine (1-16:0, 2-16:1) <-> triglyceride (1-16:0, 2-18:1, 3-16:1) + 1-acylglycerophosphoethanolamine (16:0) in the erm. PE (1-16:0, 2-16:1) diacylglycerol (1-16:0, 2-18:1) acyltransferase, ER membrane (EC 2.3.1.158), encoded by O94680. PMID 22345606.
- diglyceride (1-16:0, 2-18:1) + phosphatidylethanolamine (1-16:1, 2-16:1) <-> triglyceride (1-16:0, 2-18:1, 3-16:1) + 1-acylglycerophosphoethanolamine (16:1) in the erm. PE (1-16:1, 2-16:1) diacylglycerol (1-16:0, 2-18:1) acyltransferase, ER membrane (EC 2.3.1.158), encoded by O94680. PMID 22345606.
- diglyceride (1-16:0, 2-18:1) + phosphatidylethanolamine (1-18:0, 2-16:1) <-> triglyceride (1-16:0, 2-18:1, 3-16:1) + 1-acylglycerophosphoethanolamine (18:0) in the erm. PE (1-18:0, 2-16:1) diacylglycerol (1-16:0, 2-18:1) acyltransferase, ER membrane (EC 2.3.1.158), encoded by O94680. PMID 22345606.